Cardiolipin Biosynthesis CL(8:0/a-21:0/23:0/25:0) (PW578836)

Organism: Bos taurus
Category: Metabolic
Propagated by homology from PW375165

Summary:
Cardiolipin (CL) is an important component of the inner mitochondrial membrane where it constitutes about 20% of the total lipid composition. It is essential for the optimal function of numerous enzymes that are involved in mitochondrial energy metabolism (Wikipedia). Cardiolipin biosynthesis occurs mainly in the mitochondria, but there also exists an alternative synthesis route for CDP-diacylglycerol that takes place in the endoplasmic reticulum. This second route may supplement this pathway. All membrane-localized enzymes are coloured dark green in the image. First, dihydroxyacetone phosphate (or glycerone phosphate) from glycolysis is used by the cytosolic enzyme glycerol-3-phosphate dehydrogenase [NAD(+)] to synthesize sn-glycerol 3-phosphate. Second, the mitochondrial outer membrane enzyme glycerol-3-phosphate acyltransferase esterifies an acyl-group to the sn-1 position of sn-glycerol 3-phosphate to form 1-acyl-sn-glycerol 3-phosphate (lysophosphatidic acid or LPA). Third, the enzyme 1-acyl-sn-glycerol-3-phosphate acyltransferase converts LPA into phosphatidic acid (PA or 1,2-diacyl-sn-glycerol 3-phosphate) by esterifying an acyl-group to the sn-2 position of the glycerol backbone. PA is then transferred to the inner mitochondrial membrane to continue cardiolipin synthesis. Fourth, magnesium-dependent phosphatidate cytidylyltransferase catalyzes the conversion of PA into CDP-diacylglycerol. Fifth, CDP-diacylglycerol--glycerol-3-phosphate 3-phosphatidyltransferase synthesizes phosphatidylglycerophosphate (PGP). Sixth, phosphatidylglycerophosphatase and protein-tyrosine phosphatase dephosphorylates PGP to form phosphatidylglycerol (PG). Last, cardiolipin synthase catalyzes the synthesis of cardiolipin by transferring a phosphatidyl group from a second CDP-diacylglycerol to PG. It requires a divalent metal cation cofactor.

Proteins:
Glycerol-3-phosphate dehydrogenase [NAD(+)], cytoplasmic (GPD1, Q5EA88); Glycerol-3-phosphate dehydrogenase [NAD(+)], cytoplasmic (GPD1, Q2HJE6); Phosphatidate cytidylyltransferase 2 (CDS2, A0JNC1); CDP-diacylglycerol--glycerol-3-phosphate 3-phosphatidyltransferase, mitochondrial (PGS1, Q2KJ28); Glycerol-3-phosphate acyltransferase; 1-Acyl-sn-glycerol-3-phosphate acyltransferase epsilon; Phosphatidylglycerophosphatase and protein-tyrosine phosphatase 1; Cardiolipin synthase

Genes in the diagram:
GPAM, AGPAT4, PTPMT1, CRLS1

Metabolites:
Anteisoheneicosanoyl-CoA; Coenzyme A; Cytidine monophosphate; Cytidine triphosphate; Dihydroxyacetone phosphate; Glycerol 3-phosphate; Hydrogen Ion; LysoPA(8:0/0:0); NAD; NADH; Octanoyl-CoA; PA(8:0/a-21:0); PG(16:0/16:0); Phosphate; Pyrophosphate; Water

Reactions among these elements:
1. Dihydroxyacetone phosphate + NADH => Glycerol 3-phosphate + NAD; catalyst: Glycerol-3-phosphate dehydrogenase [NAD(+)], cytoplasmic (GPD1)
2. Octanoyl-CoA + Glycerol 3-phosphate => Coenzyme A + LysoPA(8:0/0:0); catalyst: Glycerol-3-phosphate acyltransferase (GNPAT)
3. LysoPA(8:0/0:0) + Anteisoheneicosanoyl-CoA => Coenzyme A + PA(8:0/a-21:0); catalyst: 1-Acyl-sn-glycerol-3-phosphate acyltransferase epsilon